One subsystem of 179628.0 (lanl/friendlyNets), a genome-scale metabolic model of Clostridium thermopalmarium: 57 reactions and 39 genes.
The model file names no subsystems; reactions are grouped by the subsystem or pathway that their identifiers have in BiGG, VMH, KEGG or MetaCyc, so a group may be only a fragment of its pathway.

1. XTP pyrophosphohydrolase, EC 3.6.1.-, 3.6.1.19, 3.6.1.66
   XTP + H2O → XMP + PPi + 2 H+  (cytosol)
   Genes: WP_061857914.1

2. Xanthosine-5'-phosphate:L-glutamine amido-ligase (AMP-forming), EC 6.3.5.2
   L-Glutamine + H2O + ATP + XMP → PPi + AMP + L-Glutamate + 3 H+ + GMP  (cytosol)
   Genes: WP_061857933.1 or WP_061857933.1

3. Guanosine 5'-monophosphate phosphohydrolase, EC 3.1.3.5
   GMP + H2O → Guanosine + Phosphate  (cytosol)
   Genes: WP_061857858.1

4. guanosine:phosphate alpha-D-ribosyltransferase, EC 2.4.2.1, 2.4.2.15
   Phosphate + Guanosine ⇌ Guanine + Ribose 1-phosphate  (cytosol)
   Genes: WP_061857565.1 or WP_061858987.1

5. GMP:diphosphate 5-phospho-alpha-D-ribosyltransferase, EC 2.4.2.22, 2.4.2.7, 2.4.2.8
   PRPP + Guanine → PPi + H+ + GMP  (cytosol)
   Genes: WP_061857023.1 or WP_061858485.1

6. ATP:GMP phosphotransferase, EC 2.7.4.8
   ATP + H+ + GMP ⇌ ADP + GDP  (cytosol)
   Genes: WP_061857508.1

7. Deoxyguanosine:orthophosphate ribosyltransferase, EC 2.4.2.1, 2.4.2.4
   Phosphate + Deoxyguanosine ⇌ Guanine + deoxyribose-1-phosphate  (cytosol)
   Genes: WP_061857565.1 or WP_061858987.1

8. Guanine aminohydrolase, EC 3.5.4.3
   H2O + H+ + Guanine → NH3 + XAN  (cytosol)
   Genes: WP_061858213.1

9. hypoxanthine:NAD+ oxidoreductase, EC 1.17.1.4
   H2O + NAD + HYXN ⇌ XAN + NADH + H+  (cytosol)
   Genes: WP_061858221.1 or WP_061858218.1 or WP_242862626.1 or WP_061858217.1 or WP_061858222.1

10. xanthine:NAD+ oxidoreductase, EC 1.1.1.204, 1.17.1.4
   H2O + NAD + XAN → Urate + NADH + H+  (cytosol)
   Genes: WP_061858221.1 and (WP_061858218.1 or WP_242862626.1) and (WP_061858217.1 or WP_061858222.1)

11. XMP:pyrophosphate phosphoribosyltransferase, EC 2.4.2.22, 2.4.2.8
   PRPP + XAN → PPi + H+ + XMP  (cytosol)
   Genes: WP_061857890.1

12. Xanthosine 5'-phosphate phosphohydrolase, EC 3.1.3.5
   H2O + XMP → Xanthosine + Phosphate  (cytosol)
   Genes: WP_061857858.1

13. Xanthosine:orthophosphate ribosyltransferase, EC 2.4.2.-, 2.4.2.1
   Phosphate + Xanthosine ⇌ XAN + Ribose 1-phosphate  (cytosol)
   Genes: WP_061857565.1 or WP_061858987.1

14. inosine:phosphate alpha-D-ribosyltransferase, EC 2.4.2.1, 2.4.2.15
   Phosphate + Inosine ⇌ Ribose 1-phosphate + HYXN  (cytosol)
   Genes: WP_061857565.1 or WP_061858987.1

15. IMP:diphosphate phospho-D-ribosyltransferase, EC 2.4.2.8
   PRPP + HYXN → PPi + H+ + IMP  (cytosol)
   Genes: WP_061857023.1 or WP_061858485.1

16. IMP:L-aspartate ligase (GDP-forming), EC 6.3.4.4
   GTP + L-Aspartate + IMP → Phosphate + GDP + 2 H+ + Adenylosuccinate  (cytosol)
   Genes: WP_061859133.1

17. N6-(1,2-dicarboxyethyl)AMP AMP-lyase (fumarate-forming), EC 4.3.2.2
   Adenylosuccinate ⇌ AMP + Fumarate  (cytosol)
   Genes: WP_061857431.1 or WP_061857431.1

18. 1-(5'-Phosphoribosyl)-5-amino-4-(N-succinocarboxamide)-imidazole AMP-lyase, EC 4.3.2.2
   SAICAR ⇌ H+ + Fumarate + AICAR  (cytosol)
   Genes: WP_061857431.1

19. 1-(5'-Phosphoribosyl)-5-amino-4-imidazolecarboxamide:pyrophosphate phosphoribosyltransferase, EC 2.4.2.7
   AICAR + PPi + H+ ⇌ 5-Amino-4-imidazolecarboxyamide + PRPP  (cytosol)
   Genes: WP_061857002.1

20. AMP:diphosphate phospho-D-ribosyltransferase, EC 2.4.2.7, 2.4.2.8
   PRPP + Adenine → PPi + AMP + H+  (cytosol)
   Genes: WP_061857002.1

21. 5-phosphoribosylamine:diphosphate phospho-alpha-D-ribosyltransferase (glutamate-amidating), EC 2.4.2.14
   H2O + L-Glutamine + PRPP → 5-Phosphoribosylamine + PPi + L-Glutamate + H+  (cytosol)
   Genes: WP_061858692.1

22. 5-Phospho-D-ribosylamine:glycine ligase (ADP-forming), EC 6.3.4.13
   ATP + Glycine + 5-Phosphoribosylamine → ADP + Phosphate + H+ + GAR  (cytosol)
   Genes: WP_061858696.1

23. 10-Formyltetrahydrofolate:5'-phosphoribosylglycinamide formyltransferase, EC 2.1.2.2
   10-Formyltetrahydrofolate + GAR ⇌ H+ + Tetrahydrofolate + N-Formyl-GAR  (cytosol)
   Genes: WP_061858694.1

24. 10-Formyltetrahydrofolate:5'-phosphoribosyl-5-amino-4-imidazolecarboxamide formyltransferase, EC 2.1.2.3
   10-Formyltetrahydrofolate + AICAR ⇌ Tetrahydrofolate + FAICAR  (cytosol)
   Genes: WP_061858695.1

25. IMP 1,2-hydrolase (decyclizing), EC 2.1.2.3, 3.5.4.10
   H2O + IMP ⇌ FAICAR  (cytosol)
   Genes: WP_061858695.1

26. 5'-Phosphoribosylformylglycinamide:L-glutamine amido-ligase (ADP-forming), EC 6.3.5.3
   H2O + ATP + L-Glutamine + N-Formyl-GAR → ADP + Phosphate + L-Glutamate + H+ + 5'-Phosphoribosylformylglycinamidine  (cytosol)
   Genes: WP_061858697.1 and WP_061858697.1

27. 2-(Formamido)-N1-(5-phosphoribosyl)acetamidine cyclo-ligase (ADP-forming), EC 6.3.3.1
   5'-Phosphoribosylformylglycinamidine + ATP → AIR + ADP + Phosphate + H+  (cytosol)
   Genes: WP_061858693.1

28. Inosine 5'-monophosphate phosphohydrolase, EC 3.1.3.5, 3.1.3.99
   H2O + IMP → Phosphate + Inosine  (cytosol)
   Genes: WP_061857858.1

29. IMP:NAD+ oxidoreductase, EC 1.1.1.205
   H2O + NAD + IMP ⇌ NADH + H+ + XMP  (cytosol)
   Genes: WP_242862618.1

30. Deoxyinosine:orthophosphate ribosyltransferase, EC 2.4.2.1, 2.4.2.4
   Deoxyinosine + Phosphate ⇌ HYXN + deoxyribose-1-phosphate  (cytosol)
   Genes: WP_061857565.1 or WP_061858987.1

31. Deoxyadenosine:orthophosphate ribosyltransferase, EC 2.4.2.1
   Deoxyadenosine + Phosphate ⇌ Adenine + deoxyribose-1-phosphate  (cytosol)
   Genes: WP_061857565.1 or WP_061858987.1

32. Adenine aminohydrolase, EC 3.5.4.2
   H2O + H+ + Adenine → NH3 + HYXN  (cytosol)
   Genes: WP_061858212.1

33. Adenosine:phosphate alpha-D-ribosyltransferase, EC 2.4.2.1
   Phosphate + Adenosine ⇌ Adenine + Ribose 1-phosphate  (cytosol)
   Genes: WP_061857565.1 or WP_061858987.1

34. guanosine-3',5'-bis(diphosphate) 3'-diphosphohydrolase, EC 3.1.7.2
   Guanosine 3',5'-bis(diphosphate) + H2O → GDP + PPi  (cytosol)
   Genes: WP_061857001.1

35. Inosine 5'-triphosphate pyrophosphohydrolase, EC 3.6.1.-, 3.6.1.19, 3.6.1.8
   ITP + H2O → PPi + 2 H+ + IMP  (cytosol)
   Genes: WP_061857914.1

36. ATP:AMP phosphotransferase, EC 2.7.4.3
   ATP + AMP + H+ ⇌ 2 ADP  (cytosol)
   Genes: WP_061858414.1

37. 2'-Deoxyguanosine 5'-triphosphate:oxydized-thioredoxin 2'-oxidoreductase, EC 1.17.4.2
   GTP + trdrd → dGTP + H2O + trdox  (cytosol)
   Genes: WP_061858354.1

38. 2'-Deoxyguanosine 5'-triphosphate diphosphohydrolase, EC 3.6.1.-, 3.6.1.19
   H2O + dGTP → PPi + 2 H+ + dGMP  (cytosol)
   Genes: WP_061858592.1

39. 2'-Deoxyguanosine 5'-monophosphate phosphohydrolase, EC 3.1.3.5
   dGMP + H2O → Deoxyguanosine + Phosphate  (cytosol)
   Genes: WP_061857858.1

40. ATP:(d)GMP phosphotransferase, EC 2.7.4.12, 2.7.4.8
   ATP + H+ + dGMP ⇌ dGDP + ADP  (cytosol)
   Genes: WP_061857508.1

41. Adenosine 5'-monophosphate phosphohydrolase, EC 3.1.3.5
   H2O + AMP → Adenosine + Phosphate  (cytosol)
   Genes: WP_061857858.1

42. 5-carboxyamino-1-(5-phospho-D-ribosyl)imidazole carboxymutase, EC 5.4.99.18
   5-phosphoribosyl-5-carboxyaminoimidazole ⇌ 5'-Phosphoribosyl-4-carboxy-5-aminoimidazole  (cytosol)
   Genes: WP_061858690.1

43. 1-(5-Phosphoribosyl)-5-amino-4-carboxyimidazole:L-aspartate ligase (ADP-forming), EC 6.3.2.6
   5'-Phosphoribosyl-4-carboxy-5-aminoimidazole + ATP + L-Aspartate → SAICAR + ADP + Phosphate + H+  (cytosol)
   Genes: WP_061858691.1

44. ADPribose ribophosphohydrolase, EC 3.6.1.-, 3.6.1.13, 3.6.1.21
   ADPribose + H2O → AMP + 2 H+ + ribose-5-phosphate  (cytosol)
   Genes: WP_061857676.1

45. ATP:GTP 3'-diphosphotransferase, EC 2.7.6.5
   ATP + GTP → Guanosine 5'-triphosphate,3'-diphosphate + AMP + 2 H+  (cytosol)
   Genes: WP_061858111.1 or WP_061857001.1

46. ATP diphosphate-lyase (cyclizing; 3',5'-cyclic-AMP-forming), EC 4.6.1.1
   ATP → cAMP + PPi + H+  (cytosol)
   Genes: WP_061858855.1 or WP_061858108.1

47. ATP:dAMP phosphotransferase, EC 2.7.4.11, 2.7.4.3
   dAMP + ATP + H+ ⇌ ADP + dADP  (cytosol)
   Genes: WP_061858414.1

48. GTP phosphohydrolase (vesicle-releasing), EC 3.6.1.15, 3.6.1.5, 3.6.5.1
   H2O + GTP → Phosphate + GDP + H+  (cytosol)
   Genes: WP_061857498.1

49. 2'-Deoxyadenosine 5'-monophosphate phosphohydrolase, EC 3.1.3.5
   H2O + dAMP → Phosphate + Deoxyadenosine  (cytosol)
   Genes: WP_061857858.1

50. GTP diphosphohydrolase (diphosphate-forming), EC 3.6.1.19, 3.6.1.8
   H2O + GTP → PPi + 2 H+ + GMP  (cytosol)
   Genes: WP_061858592.1

51. 2'-Deoxyguanosine 5'-diphosphate:oxidized-thioredoxin 2'-oxidoreductase, EC 1.17.4.1
   GDP + trdrd → H2O + dGDP + trdox  (cytosol)
   Genes: WP_061858438.1

52. ATP:carbamate phosphotransferase, EC 2.7.2.2
   ATP + CO2 + NH3 ⇌ ADP + 2 H+ + Carbamoylphosphate  (cytosol)
   Genes: WP_061858211.1

53. ATP diphosphohydrolase (diphosphate-forming), EC 3.6.1.8
   H2O + ATP → PPi + AMP + 2 H+  (cytosol)
   Genes: WP_061858592.1

54. 2'-Deoxyinosine-5'-triphosphate pyrophosphohydrolase, EC 3.6.1.-, 3.6.1.19
   dITP + H2O → dIMP + PPi + 2 H+  (cytosol)
   Genes: WP_061857914.1

55. 2'-Deoxyadenosine 5'-triphosphate:oxydized-thioredoxin 2'-oxidoreductase, EC 1.17.4.2
   ATP + trdrd → H2O + dATP + trdox  (cytosol)
   Genes: WP_061858354.1

56. rxn04457
   5-Hydroxy-2-oxo-4-ureido-2,5-dihydro-1H-imidazole-5-carboxylate → (R)-Allantoin + CO2  (cytosol)

57. ATP:GDP phosphotransferase, EC 2.7.4.6
   ATP + GDP → ADP + GTP  (cytosol)

Subsystem: Purine metabolism